Pantothenate and CoA biosynthesis in Corynebacterium diphtheriae (strain HC03)
Subsystem of Path2Models BMID000000141358, a genome-scale metabolic model of Corynebacterium diphtheriae (strain HC03). It holds 19 reactions and 29 genes.
The model assigns no subsystems; reactions are grouped by the KEGG pathway of their KEGG reaction, so a group may be only a fragment of its pathway. Arrows are two-way because the pipeline did not curate directions.

1. pyruvate:pyruvate acetaldehydetransferase (decarboxylating), EC 2.2.1.6, 4.1.3.18
   H(+) + 2 pyruvate ⇌ CO(2) + 2-acetyllactate  (intracellular)
   Genes: CDHC03_1003 or CDHC03_1004 or MetaCyc_GH8A_1029_MONOMER or MetaCyc_GH8A_1030_MONOMER

2. 2,3-Dihydroxy-3-methylbutanoate:NADP+ oxidoreductase (isomerizing), EC 1.1.1.86
   H(+) + 2-acetyllactate + NADPH ⇌ NADP(+) + 2,3-dihydroxy-3-methylbutanoate  (intracellular)
   Genes: CDHC03_1005 or MetaCyc_GH8A_1031_MONOMER

3. 2,3-Dihydroxy-3-methylbutanoate hydro-lyase, EC 4.2.1.9
   2,3-dihydroxy-3-methylbutanoate ⇌ H2O + 3-methyl-2-oxobutanoate  (intracellular)
   Genes: CDHC03_1001 or MetaCyc_GH8A_1027_MONOMER

4. L-Valine:2-oxoglutarate aminotransferase, EC 2.6.1.42, 2.6.1.6
   3-methyl-2-oxobutanoate + L-glutamate ⇌ L-valine zwitterion + 2-oxoglutarate  (intracellular)
   Genes: CDHC03_1548 or CDHC03_2029 or MetaCyc_GH8A_1585_MONOMER

5. 5,10-Methylenetetrahydrofolate:3-methyl-2-oxobutanoate hydroxymethyltransferase, EC 2.1.2.11
   (6R)-5,10-methylenetetrahydrofolate + H2O + 3-methyl-2-oxobutanoate ⇌ (6S)-5,6,7,8-tetrahydrofolate + 2-dehydropantoate  (intracellular)
   Genes: CDHC03_2246 or MetaCyc_GH8A_2308_MONOMER

6. (R)-Pantoate:NADP+ 2-oxidoreductase, EC 1.1.1.169
   H(+) + NADPH + 2-dehydropantoate ⇌ NADP(+) + (R)-pantoate  (intracellular)
   Genes: CDHC03_0854 or MetaCyc_GH8A_879_MONOMER

7. (R)-Pantoate:beta-alanine ligase (AMP-forming), EC 6.3.2.1
   H(+) + diphosphate(3-) + AMP + (R)-pantothenate ⇌ beta-alanine zwitterion + ATP + (R)-pantoate  (intracellular)
   Genes: CDHC03_1867 or CDHC03_2245 or MetaCyc_GH8A_1923_MONOMER or MetaCyc_GH8A_2307_MONOMER

8. Pantothenate amidohydrolase, EC 3.5.1.22
   H2O + (R)-pantothenate ⇌ beta-alanine zwitterion + (R)-pantoate  (intracellular)
   Genes: CDHC03_1867 or CDHC03_2245

9. N-[(R)-4'-Phosphopantothenoyl]-L-cysteine carboxy-lyase, EC 4.1.1.36
   H(+) + N-[(R)-4-phosphonatopantothenoyl]-L-cysteinate ⇌ CO(2) + D-pantetheine 4'-phosphate  (intracellular)
   Genes: CDHC03_1229 or MetaCyc_GH8A_1264_MONOMER

10. ATP:pantothenate 4'-phosphotransferase, EC 2.7.1.33, 2.7.1.34
   H(+) + D-pantetheine 4'-phosphate + ADP ⇌ pantetheine + ATP  (intracellular)
   Genes: CDHC03_0835

11. ATP:pantetheine-4'-phosphate adenylyltransferase, EC 2.7.7.3
   H(+) + ATP + D-pantetheine 4'-phosphate ⇌ diphosphate(3-) + 3'-dephospho-CoA(2-)  (intracellular)
   Genes: CDHC03_1044 or MetaCyc_GH8A_1073_MONOMER

12. ATP:dephospho-CoA 3'-phosphotransferase, EC 2.7.1.24
   H(+) + CoA + ADP ⇌ ATP + 3'-dephospho-CoA(2-)  (intracellular)
   Genes: CDHC03_1056 or MetaCyc_GH8A_1086_MONOMER

13. Dephospho-CoA nucleotidohydrolase, EC 3.6.1.9
   H2O + 3'-dephospho-CoA(2-) ⇌ 2 H(+) + AMP + D-pantetheine 4'-phosphate  (intracellular)
   Genes: CDHC03_1044

14. [Acyl-carrier-protein] 4'-pantetheine-phosphohydrolase, EC 3.1.4.14
   H2O + holo-[acyl-carrier protein] ⇌ apo-[acyl-carrier protein] + D-pantetheine 4'-phosphate  (intracellular)

15. CoA:apo-[acyl-carrier-protein] pantetheinephosphotransferase, EC 2.7.8.-, 2.7.8.7
   CoA + apo-[acyl-carrier protein] ⇌ adenosine 3',5'-bisphosphate + holo-[acyl-carrier protein]  (intracellular)
   Genes: CDHC03_1731 or MetaCyc_GH8A_1776_MONOMER

16. (R)-4'-Phosphopantothenate:L-cysteine ligase, EC 6.3.2.5
   H(+) + diphosphate(3-) + AMP + N-[(R)-4-phosphonatopantothenoyl]-L-cysteinate ⇌ ATP + (R)-4'-phosphopantothenate + L-cysteine zwitterion  (intracellular)
   Genes: CDHC03_1229

17. (R)-4'-Phosphopantothenate:L-cysteine ligase, EC 6.3.2.5
   (R)-4'-phosphopantothenate + L-cysteine zwitterion + CTP(3-) ⇌ H(+) + diphosphate(3-) + CMP + N-[(R)-4-phosphonatopantothenoyl]-L-cysteinate  (intracellular)
   Genes: CDHC03_1229 or MetaCyc_GH8A_1264_MONOMER

18. ATP:pantothenate 4'-phosphotransferase, EC 2.7.1.33
   H(+) + N-[(R)-4-phosphonatopantothenoyl]-L-cysteinate + ADP ⇌ ATP + N-[(R)-pantothenoyl]-L-cysteinate  (intracellular)
   Genes: CDHC03_0835

19. ATP:pantothenate 4'-phosphotransferase, EC 2.7.1.33
   H(+) + (R)-4'-phosphopantothenate + ADP ⇌ ATP + (R)-pantothenate  (intracellular)
   Genes: CDHC03_0835 or MetaCyc_GH8A_860_MONOMER

Genes: CDHC03_1548, CDHC03_2029, MetaCyc_GH8A_1585_MONOMER, CDHC03_1001, MetaCyc_GH8A_1027_MONOMER, CDHC03_1003, CDHC03_1004, MetaCyc_GH8A_1029_MONOMER, MetaCyc_GH8A_1030_MONOMER, CDHC03_1867, CDHC03_2245, MetaCyc_GH8A_1923_MONOMER, MetaCyc_GH8A_2307_MONOMER, CDHC03_1056, MetaCyc_GH8A_1086_MONOMER, CDHC03_1731, MetaCyc_GH8A_1776_MONOMER, CDHC03_0835, CDHC03_1229, MetaCyc_GH8A_1264_MONOMER, MetaCyc_GH8A_860_MONOMER, CDHC03_0854, MetaCyc_GH8A_879_MONOMER, CDHC03_2246, MetaCyc_GH8A_2308_MONOMER, CDHC03_1005, MetaCyc_GH8A_1031_MONOMER, CDHC03_1044, MetaCyc_GH8A_1073_MONOMER